A KEGG organism pathway
Organism: Escherichia coli O83:H1 NRG 857C (AIEC) (Prokaryotes > Bacteria > Enterobacteria > Escherichia)
Derived from the reference map by orthology, which does not show that the pathway is active here.

[Reaction sequence 1]
(1) L-Glutamate => N-Acetyl-L-glutamate. Acetyl-CoA + L-Glutamate <=> CoA + N-Acetyl-L-glutamate (R00259, EC 2.3.1.1). Catalysed by amino-acid N-acetyltransferase: NRG857_13920.
(2) N-Acetyl-L-glutamate => N-Acetyl-L-glutamate 5-phosphate. ATP + N-Acetyl-L-glutamate <=> ADP + N-Acetyl-L-glutamate 5-phosphate (R02649, EC 2.7.2.8). Catalysed by acetylglutamate kinase: NRG857_19780.
(3) N-Acetyl-L-glutamate 5-phosphate => N-Acetyl-L-glutamate 5-semialdehyde. N-Acetyl-L-glutamate 5-semialdehyde + Orthophosphate + NADP+ <=> N-Acetyl-L-glutamate 5-phosphate + NADPH + H+ (R03443, EC 1.2.1.38). Catalysed by N-acetyl-gamma-glutamyl-phosphate reductase: argC (NRG857_19775).
(4) N-Acetyl-L-glutamate 5-semialdehyde => N-Acetylornithine. N-Acetylornithine + 2-Oxoglutarate <=> N-Acetyl-L-glutamate 5-semialdehyde + L-Glutamate (R02283, EC 2.6.1.11). Catalysed by acetylornithine/N-succinyldiaminopimelate aminotransferase: argD (NRG857_16655).
(5) N-Acetylornithine => L-Ornithine. N-Acetylornithine + H2O <=> Acetate + L-Ornithine (R00669, EC 3.5.1.16). Catalysed by acetylornithine deacetylase: NRG857_19770.

[Reaction sequence 2]
(1) Carbamoyl phosphate + L-Ornithine => L-Citrulline. Carbamoyl phosphate + L-Ornithine <=> Orthophosphate + L-Citrulline (R01398, EC 2.1.3.3). Catalysed by ornithine carbamoyltransferase: NRG857_21615, NRG857_21635.
(2) L-Citrulline + L-Aspartate => N-(L-Arginino)succinate. ATP + L-Citrulline + L-Aspartate <=> AMP + Diphosphate + N-(L-Arginino)succinate (R01954, EC 6.3.4.5). Catalysed by argininosuccinate synthase: NRG857_15735.
(3) N-(L-Arginino)succinate => L-Arginine + Fumarate. N-(L-Arginino)succinate <=> Fumarate + L-Arginine (R01086, EC 4.3.2.1). Catalysed by argininosuccinate lyase: NRG857_19785.

[Reaction sequence 3 (genes listed for only part of it)]
(1) Ammonia => L-Glutamine. ATP + L-Glutamate + Ammonia <=> ADP + Orthophosphate + L-Glutamine (R00253, EC 6.3.1.2). Catalysed by glutamine synthetase: glnA (NRG857_19300).
(2) L-Glutamine => Carbamoyl phosphate. 2 ATP + L-Glutamine + HCO3- + H2O <=> 2 ADP + Orthophosphate + L-Glutamate + Carbamoyl phosphate (R00575, EC 6.3.5.5). Catalysed by carbamoyl-phosphate synthase large subunit: carB (NRG857_00175); carbamoyl-phosphate synthase small subunit: NRG857_00170.
(3) Carbamoyl phosphate => L-Citrulline. Reaction R01398 (NRG857_21615, NRG857_21635), as in step 1 of reaction sequence 2.
(4) L-Citrulline => N-(L-Arginino)succinate. Reaction R01954 (NRG857_15735), as in step 2 of reaction sequence 2.
(5) N-(L-Arginino)succinate => L-Arginine. Reaction R01086 (NRG857_19785), as in step 3 of reaction sequence 2.
(6) L-Arginine => CO2 + Ammonia. Reaction R13308. No gene is listed for this step.

[Further reactions]
* N-Acetyl-L-citrulline => L-Citrulline. N-Acetyl-L-citrulline + H2O <=> Acetate + L-Citrulline (R09107, EC 3.5.1.16). Catalysed by acetylornithine deacetylase: NRG857_19770.
* Ammonia <=> Carbamoyl phosphate. ATP + Ammonia + HCO3- <=> ADP + Carbamoyl phosphate + H2O (R00150, EC 2.7.2.2). Catalysed by carbamate kinase: NRG857_01585, NRG857_02465, NRG857_14105, NRG857_19070, NRG857_21620.
* L-Glutamate <=> Ammonia. L-Glutamate + NADP+ + H2O <=> 2-Oxoglutarate + Ammonia + NADPH + H+ (R00248, EC 1.4.1.4). Catalysed by glutamate dehydrogenase (NADP+): NRG857_08825.
* L-Arginine <=> L-Citrulline. L-Arginine + H2O <=> L-Citrulline + Ammonia (R00552, EC 3.5.3.6). Catalysed by arginine deiminase: NRG857_21625.
* L-Glutamine => Ammonia. L-Glutamine + H2O <=> L-Glutamate + Ammonia (R00256, EC 3.5.1.2, 6.3.5.5). Catalysed by glutaminase: NRG857_02315, NRG857_07525; carbamoyl-phosphate synthase large subunit: carB; carbamoyl-phosphate synthase small subunit: NRG857_00170.
* 2-Oxoglutarate => L-Glutamate. L-Alanine + 2-Oxoglutarate <=> Pyruvate + L-Glutamate (R00258, EC 2.6.1.2). Catalysed by alanine-synthesizing transaminase: NRG857_11595.
* 2-Oxoglutarate => L-Glutamate. L-Aspartate + 2-Oxoglutarate <=> Oxaloacetate + L-Glutamate (R00355, EC 2.6.1.1). Catalysed by aspartate aminotransferase: NRG857_04235.

Name of this pathway: Arginine biosynthesis - Escherichia coli O83:H1 NRG 857C (AIEC)
KEGG pathway eln00220
Class: Metabolism > Amino acid metabolism

[Modules complete in this genome]
* Ornithine biosynthesis, glutamate => ornithine (M00028)
* Arginine biosynthesis, ornithine => arginine (M00844)
